One subsystem of KBase model GCF_000253035.1, a genome-scale metabolic model of Parachlamydia acanthamoebae UV-7: 6 reactions and 4 genes.
The model file names no subsystems; reactions are grouped by the subsystem or pathway that their identifiers have in BiGG, VMH, KEGG or MetaCyc, so a group may be only a fragment of its pathway.

1. ATP:alpha-D-glucose-1-phosphate adenylyltransferase, EC 2.7.7.27
   ATP + Glucose-1-phosphate <=> PPi + ADPglucose  (cytosol)
   Genes: PUV_RS04075

2. Trehalose-6-phosphate phosphohydrolase, EC 3.1.3.12
   H2O + Trehalose 6-phosphate => Phosphate + TRHL  (cytosol)
   Genes: PUV_RS04640

3. Amylomaltase (maltotriose), EC 2.4.1.25, 2.4.1.8, 3.2.1.20
   Maltose + Amylotriose <=> D-Glucose + Maltotetraose  (cytosol)
   Genes: PUV_RS03420

4. Amylomaltase (maltotetraose), EC 2.4.1.25, 2.4.1.8, 3.2.1.20
   Maltose + Maltotetraose <=> D-Glucose + Maltopentaose  (cytosol)
   Genes: PUV_RS03420

5. Amylomaltase (maltopentaose), EC 2.4.1.25, 2.4.1.8, 3.2.1.20
   Maltose + Maltopentaose <=> D-Glucose + Maltohexaose  (cytosol)
   Genes: PUV_RS03420

6. CTP:alpha-D-glucose-1-phosphate cytidylyltransferase, EC 2.7.7.33
   CTP + Glucose-1-phosphate <=> PPi + CDP-glucose  (cytosol)
   Genes: PUV_RS12320

Subsystem: Starch and sucrose metabolism